# Homologous recombination - Bacillus subtilis QB928
KEGG pathway bsq03440
Organism: Bacillus subtilis QB928 (Prokaryotes > Bacteria > Bacilli > Bacillus)
Projected from a reference pathway through KEGG orthologs, so not all of it need apply to this organism.
Class: Genetic Information Processing > Replication and repair

Homologous recombination (HR) is essential for the accurate repair of DNA double-strand breaks (DSBs), potentially lethal lesions. HR takes place in the late S-G2 phase of the cell cycle and involves the generation of a single-stranded region of DNA, followed by strand invasion, formation of a Holliday junction, DNA synthesis using the intact strand as a template, branch migration and resolution. It is investigated that RecA/Rad51 family proteins play a central role. The breast cancer susceptibility protein Brca2 and the RecQ helicase BLM (Bloom syndrome mutated) are tumor suppressors that maintain genome integrity, at least in part, through HR.

Genes:
  yorK (B657_20350): Putative single-strand DNA-specific exonuclease [K07462; EC 3.1.-.-]
  recJ (B657_27620): Putative single-strand DNA-specific exonuclease [K07462; EC 3.1.-.-]
  ssbB (B657_36310): Single-strand DNA-binding protein [K03111]
  ssbA (B657_40900): Single-strand DNA-binding protein [K03111]
  recF (B657_00040): DNA repair and genetic recombination factor [K03629]
  recO (B657_25280): DNA double strand break repair and homologous recombination [K03584]
  recR (B657_00210): DNA repair and recombination protein [K06187]
  recA (B657_16940): Multifunctional SOS repair factor [K03553]
  polA (B657_29090): DNA polymerase I [K02335; EC 2.7.7.7]
  ruvA (B657_27740): Holliday junction DNA helicase [K03550]
  ruvB (B657_27730): Holliday junction DNA helicase, ATP-dependentcomponent [K03551; EC 5.6.2.4]
  recG (B657_15870): Branch migrating ATP-dependent DNA helicaseinvolved [K03655; EC 5.6.2.4]
  recD (B657_27480): Exodeoxyribonuclease V alpha chain [K03581; EC 3.1.11.5]
  yorL (B657_20340): Putative DNA polymerase [K02337; EC 2.7.7.7]
  dnaE (B657_29230): DNA polymerase III (alpha subunit) [K02337; EC 2.7.7.7]
  polC (B657_16580): DNA polymerase III (alpha subunit) [K03763; EC 2.7.7.7]
  dnaN (B657_00020): DNA polymerase III (beta subunit) [K02338; EC 2.7.7.7]
  dnaX (B657_00190): DNA polymerase III (gamma and tau subunits) [K02343; EC 2.7.7.7]
  holB (B657_00310): DNA polymerase III delta' subunit [K02341; EC 2.7.7.7]
  priA (B657_15710): Primosomal replication factor Y (primosomal protein N') [K04066; EC 5.6.2.4]
